One subsystem of AGORA2 Cronobacter sakazakii E764, a genome-scale metabolic model of Cronobacter sakazakii E764, version 2.01: 13 reactions and 19 genes.

1. adenylsuccinate lyase, EC 4.3.2.2
   N6-(1,2-Dicarboxyethyl)-AMP <-> AMP + Fumarate  (cytosol)
   Genes: (UOK_RS0116390 or purB [WP_007901069.1]) or (purB [WP_007901069.1] or UOK_RS0116390)
   Rhea 16856; KEGG R01083; MetaNetX MNXR95493

2. adenylosuccinate lyase, EC 4.3.2.2
   (S)-2-[5-Amino-1-(5-phospho-D-ribosyl)imidazole-4-carboxamido]succinate <-> 5-Amino-1-(5-Phospho-D-ribosyl)imidazole-4-carboxamide + Fumarate  (cytosol)
   Genes: (UOK_RS0116390 or purB [WP_007901069.1]) or (UOK_RS0116390 or purB [WP_007901069.1])
   MetaNetX MNXR95494

3. Phosphoribosylaminoimidazolecarboxamide Formyltransferase, EC 2.1.2.3
   10-Formyltetrahydrofolate + 5-Amino-1-(5-Phospho-D-ribosyl)imidazole-4-carboxamide <-> 5-Formamido-1-(5-phospho-D-ribosyl)imidazole-4-carboxamide + 5,6,7,8-Tetrahydrofolate  (cytosol)
   Genes: UOK_RS0104155 and UOK_RS0104155
   Rhea 22195; KEGG R04560; MetaNetX MNXR95639

4. IMP Cyclohydrolase, EC 2.1.2.3, 3.5.4.10
   H2O + IMP <-> 5-Formamido-1-(5-phospho-D-ribosyl)imidazole-4-carboxamide  (cytosol)
   Genes: UOK_RS0104155 and UOK_RS0104155
   Rhea 18448; KEGG R01127; MetaNetX MNXR100783

5. Glutamine Phosphoribosyldiphosphate Amidotransferase, EC 2.4.2.14
   L-glutamine + H2O + 5-Phospho-alpha-D-ribose 1-diphosphate -> L-glutamate + Diphosphate + 5-Phospho-beta-D-ribosylamine  (cytosol)
   Genes: (UOK_RS0110880 or purF [WP_004386646.1]) or UOK_RS0113625
   Rhea 14908; KEGG R01072; MetaNetX MNXR100287

6. phosphoribosylglycinamide synthetase, EC 6.3.4.13
   ATP + Glycine + 5-Phospho-beta-D-ribosylamine -> ADP + N1-(5-Phospho-D-ribosyl)glycinamide + H+ + phosphate  (cytosol)
   Genes: WP_038878836.1 or UOK_RS0104150
   MetaNetX MNXR69784

7. phosphoribosylglycinamide formyltransferase, irreversible, EC 2.1.2.2
   10-Formyltetrahydrofolate + N1-(5-Phospho-D-ribosyl)glycinamide -> N2-Formyl-N1-(5-phospho-D-ribosyl)glycinamide + H+ + 5,6,7,8-Tetrahydrofolate  (cytosol)
   Genes: (WP_038879841.1 or UOK_RS0110125) or (WP_038879841.1 or UOK_RS0110125)
   MetaNetX MNXR2551

8. Phosphoribosylformylglycinamidine Synthase, EC 6.3.5.3
   ATP + N2-Formyl-N1-(5-phospho-D-ribosyl)glycinamide + L-glutamine + H2O -> ADP + 2-(Formamido)-N1-(5-phospho-D-ribosyl)acetamidine + L-glutamate + H+ + phosphate  (cytosol)
   Genes: UOK_RS0109855 and unknown gene and UOK_RS0109855
   MetaNetX MNXR103165

9. phosphoribosylaminoimidazole synthase, EC 6.3.3.1
   ATP + 2-(Formamido)-N1-(5-phospho-D-ribosyl)acetamidine -> ADP + 5-amino-1-(5-phospho-D-ribosyl)imidazole + 2 H+ + phosphate  (cytosol)
   Genes: (purM [WP_007869947.1] or UOK_RS0110130) or (purM [WP_007869947.1] or UOK_RS0110130)
   MetaNetX MNXR103157

10. Phosphoribosylaminoimidazole carboxylase, EC 4.1.1.21
   5-amino-1-(5-phospho-D-ribosyl)imidazole + ATP + Bicarbonate -> 5-amino-1-(5-phospho-D-ribosyl)imidazole-4-carboxylate + ADP + H+ + phosphate  (cytosol)
   Genes: UOK_RS0118915 and UOK_RS0118920
   MetaNetX MNXR79878

11. phosphoribosylaminoimidazolesuccinocarboxamide synthase, EC 6.3.2.6
   5-amino-1-(5-phospho-D-ribosyl)imidazole-4-carboxylate + L-aspartate + ATP -> (S)-2-[5-Amino-1-(5-phospho-D-ribosyl)imidazole-4-carboxamido]succinate + ADP + H+ + phosphate  (cytosol)
   Genes: UOK_RS0110185 or (UOK_RS0110130 or purM [WP_007869947.1])
   MetaNetX MNXR103158

12. GAR transformylase-T, EC 2.1.2.-
   ATP + Formate + N1-(5-Phospho-D-ribosyl)glycinamide -> ADP + N2-Formyl-N1-(5-phospho-D-ribosyl)glycinamide + H+ + phosphate  (cytosol)
   Genes: WP_007868639.1 or UOK_RS0112850
   MetaNetX MNXR2552

13. Insosine Kinase, EC 2.7.1.73
   ATP + Inosine -> ADP + H+ + IMP  (cytosol)
   Genes: UOK_RS0119020
   Rhea 21143; KEGG R01131; MetaNetX MNXR100845

Genes: UOK_RS0116390, purB, UOK_RS0104155, UOK_RS0118915, UOK_RS0118920, WP_038879841.1, UOK_RS0110125, WP_007868639.1, UOK_RS0112850, UOK_RS0110880, purF, UOK_RS0113625, UOK_RS0119020, WP_038878836.1, UOK_RS0104150, purM, UOK_RS0110130, UOK_RS0110185, UOK_RS0109855

Subsystem: Purine synthesis